tunicamycin biosynthesis in an organism or community that the file does not name
Subsystem of miBC2022_Pumilibacter_muris_CLA_AA_M08-draft (thh32/MiMiC2), a genome-scale metabolic model of an organism or community that the file does not name. It holds 15 reactions and 1 gene.

1. NAD+ phosphohydrolase (rxn00076_c0), EC 3.6.1.23, 3.6.1.9, 3.6.1.19
   H2O + NAD -> 2 H+ + AMP + Nicotinamide ribonucleotide  (cytosol)
   Genes: NODE_11_length_57146_cov_369.013037_22673_23959

2. FAD nucleotidohydrolase (rxn00121_c0), EC 3.6.1.23, 3.6.1.9, 3.6.1.19
   H2O + FAD -> 2 H+ + AMP + FMN  (cytosol)
   Genes: NODE_11_length_57146_cov_369.013037_22673_23959

3. UDP-glucose glucophosphohydrolase (rxn00212_c0), EC 3.6.1.23, 3.6.1.9, 3.6.1.19
   H2O + UDP-glucose -> 2 H+ + UMP + Glucose-1-phosphate  (cytosol)
   Genes: NODE_11_length_57146_cov_369.013037_22673_23959

4. GTP diphosphohydrolase (diphosphate-forming) (rxn00301_c0), EC 3.6.1.23, 3.6.1.9, 3.6.1.19
   H2O + GTP -> 2 H+ + PPi + GMP  (cytosol)
   Genes: NODE_11_length_57146_cov_369.013037_22673_23959

5. 3'-phosphoadenylyl-sulfate sulfohydrolase (rxn00359_c0), EC 3.6.1.23, 3.6.1.9, 3.6.1.19
   H2O + 3-phosphoadenylylsulfate -> 2 H+ + Adenosine 3-5-bisphosphate + Sulfate  (cytosol)
   Genes: NODE_11_length_57146_cov_369.013037_22673_23959

6. Uridine triphosphate pyrophosphohydrolase (rxn00463_c0), EC 3.6.1.23, 3.6.1.9, 3.6.1.19
   H2O + UTP -> 2 H+ + PPi + UMP  (cytosol)
   Genes: NODE_11_length_57146_cov_369.013037_22673_23959

7. Inosine 5'-triphosphate pyrophosphohydrolase (rxn00514_c0), EC 3.6.1.23, 3.6.1.9, 3.6.1.19
   H2O + ITP -> 2 H+ + PPi + IMP  (cytosol)
   Genes: NODE_11_length_57146_cov_369.013037_22673_23959

8. 2'-Deoxyguanosine 5'-triphosphate diphosphohydrolase (rxn01351_c0), EC 3.6.1.23, 3.6.1.9, 3.6.1.19
   H2O + dGTP -> 2 H+ + PPi + dGMP  (cytosol)
   Genes: NODE_11_length_57146_cov_369.013037_22673_23959

9. dUTP nucleotidohydrolase (rxn01519_c0), EC 3.6.1.23, 3.6.1.9, 3.6.1.19
   H2O + dUTP -> 2 H+ + PPi + dUMP  (cytosol)
   Genes: NODE_11_length_57146_cov_369.013037_22673_23959

10. XTP pyrophosphohydrolase (rxn01962_c0), EC 3.6.1.23, 3.6.1.9, 3.6.1.19
   H2O + XTP -> 2 H+ + PPi + XMP  (cytosol)
   Genes: NODE_11_length_57146_cov_369.013037_22673_23959

11. Deamino-NAD+ nucleotidohydrolase (rxn02154_c0), EC 3.6.1.23, 3.6.1.9, 3.6.1.19
   H2O + Deamido-NAD -> 2 H+ + AMP + Nicotinate ribonucleotide  (cytosol)
   Genes: NODE_11_length_57146_cov_369.013037_22673_23959

12. Dephospho-CoA nucleotidohydrolase (rxn02176_c0), EC 3.6.1.23, 3.6.1.9, 3.6.1.19
   H2O + Dephospho-CoA -> 2 H+ + AMP + Phosphopantetheine  (cytosol)
   Genes: NODE_11_length_57146_cov_369.013037_22673_23959

13. 2'-Deoxyinosine-5'-triphosphate pyrophosphohydrolase (rxn02518_c0), EC 3.6.1.23, 3.6.1.9, 3.6.1.19
   H2O + dITP -> 2 H+ + PPi + dIMP  (cytosol)
   Genes: NODE_11_length_57146_cov_369.013037_22673_23959

14. Dinucleotide nucleotidohydrolase (rxn05763_c0), EC 3.6.1.23, 3.6.1.9, 3.6.1.19
   H2O + Dinucleotide -> 2 Mononucleotide  (cytosol)
   Genes: NODE_11_length_57146_cov_369.013037_22673_23959

15. inosine triphosphate pyrophosphatase (rxn11771_c0), EC 3.6.1.23, 3.6.1.9, 3.6.1.19
   H2O + 6-Thioinosine-5'-triphosphate -> H+ + PPi + 6-Thioinosine 5'-monophosphate  (cytosol)
   Genes: NODE_11_length_57146_cov_369.013037_22673_23959